Squalene and cholesterol synthesis in Leuconostoc citreum LBAE C11
Subsystem of AGORA2 Leuconostoc citreum LBAE C11, a genome-scale metabolic model of Leuconostoc citreum LBAE C11, version 2.01. It holds 5 reactions and 5 genes.
Reactions are grouped by the subsystem they have in other AGORA2 strains.

1. Hydroxymethylglutaryl CoA synthase (HMGCOAS), EC 2.3.3.10
   CoA + H+ + Hydroxymethylglutaryl-CoA <-> Acetoacetyl-CoA + Acetyl-CoA + H2O  (cytoplasm)
   Genes: LEUCOC11_RS08140

2. Mevalonate Kinase (ATP) Cytosol (MEVK1c)
   ATP + (R)-mevalonate -> (R)-5-phosphonatomevalonate(3-) + ADP + H+  (cytoplasm)
   Genes: LEUCOC11_RS00475

3. Phosphomevalonate Kinase, Cytosol (PMEVKc)
   (R)-5-phosphonatomevalonate(3-) + ATP -> (R)-5-Diphosphomevalonate + ADP  (cytoplasm)
   Genes: LEUCOC11_RS00605

4. Diphosphomevalonate Decarboxylase, Cytosol (DPMVDc)
   (R)-5-Diphosphomevalonate + ATP -> ADP + CO2 + Isopentenyl diphosphate + phosphate  (cytoplasm)
   Genes: LEUCOC11_RS00600

5. Isopentenyl-Diphosphate D-Isomerase (IPDDI), EC 5.3.3.2
   Isopentenyl diphosphate <-> Dimethylallyl diphosphate  (cytoplasm)
   Genes: LEUCOC11_RS00610